# Amino Sugar and Nucleotide Sugar Metabolism II (SMP0428044)

Organism: Bacteroides xylanisolvens SD CC 2a
Category: Metabolite Pathway / Metabolic
Propagated by homology from SMP0000906

## Description
The synthesis of amino sugars and nucleotide sugars starts with the phosphorylation of N-Acetylmuramic acid (MurNac) through its transport from the periplasmic space to the cytoplasm. Once in the cytoplasm, MurNac and water undergo a reversible reaction through a N-acetylmuramic acid 6-phosphate etherase, producing a D-lactic acid and N-Acetyl-D-Glucosamine 6-phosphate. This latter compound can also be introduced into the cytoplasm through a phosphorylating PTS permase in the inner membrane that allows for the transport of N-Acetyl-D-glucosamine from the periplasmic space. N-Acetyl-D-Glucosamine 6-phosphate can also be obtained from chitin dependent reactions. Chitin is hydrated through a bifunctional chitinase to produce chitobiose. This in turn gets hydrated by a beta-hexosaminidase to produce N-acetyl-D-glucosamine. The latter undergoes an atp dependent phosphorylation leading to the production of N-Acetyl-D-Glucosamine 6-phosphate. N-Acetyl-D-Glucosamine 6-phosphate is then be deacetylated in order to produce Glucosamine 6-phosphate through a N-acetylglucosamine-6-phosphate deacetylase. This compound can either be isomerized or deaminated into Beta-D-fructofuranose 6-phosphate through a glucosamine-fructose-6-phosphate aminotransferase and a glucosamine-6-phosphate deaminase respectively. Glucosamine 6-phosphate undergoes a reversible reaction to glucosamine 1 phosphate through a phosphoglucosamine mutase. This compound is then acetylated through a bifunctional protein glmU to produce a N-Acetyl glucosamine 1-phosphate. N-Acetyl glucosamine 1-phosphate enters the nucleotide sugar synthesis by reacting with UTP and hydrogen ion through a bifunctional protein glmU releasing pyrophosphate and a Uridine diphosphate-N-acetylglucosamine.This compound can either be isomerized into a UDP-N-acetyl-D-mannosamine or undergo a reaction with phosphoenolpyruvic acid through UDP-N-acetylglucosamine 1-carboxyvinyltransferase releasing a phosphate and a UDP-N-Acetyl-alpha-D-glucosamine-enolpyruvate. UDP-N-acetyl-D-mannosamine undergoes a NAD dependent dehydrogenation through a UDP-N-acetyl-D-mannosamine dehydrogenase, releasing NADH, a hydrogen ion and a UDP-N-Acetyl-alpha-D-mannosaminuronate, This compound is then used in the production of enterobacterial common antigens. UDP-N-Acetyl-alpha-D-glucosamine-enolpyruvate is reduced through a NADPH dependent UDP-N-acetylenolpyruvoylglucosamine reductase, releasing a NADP and a UDP-N-acetyl-alpha-D-muramate. This compound is involved in the D-glutamine and D-glutamate metabolism.